SRR9220434.asm1 (Gibbons-Lab/2021_microbiome_course_data): Histidine metabolism
Organism: an organism or community that the file does not name
13 reactions and 11 genes.
The model file names no subsystems; reactions are grouped by the subsystem or pathway that their identifiers have in BiGG, VMH, KEGG or MetaCyc, so a group may be only a fragment of its pathway.

- ATP + Alpha-D-Ribose 5-phosphate <-> AMP + H+ + 5-Phospho-alpha-D-ribose 1-diphosphate in the cytosol. Phosphoribosylpyrophosphate synthetase (EC 2.7.6.1), encoded by k141_11_31 or k141_21_475.
- ATP + 5-Phospho-alpha-D-ribose 1-diphosphate -> Diphosphate + 1-(5-Phosphoribosyl)-ATP in the cytosol. ATP phosphoribosyltransferase (EC 2.4.2.17), encoded by k141_21_456.
- H2O + 1-(5-Phosphoribosyl)-ATP -> H+ + Diphosphate + 1-(5-Phosphoribosyl)-AMP in the cytosol. Phosphoribosyl-ATP pyrophosphatase (EC 3.6.1.31), encoded by k141_16_160 or k141_21_457 or k141_21_463.
- H2O + 1-(5-Phosphoribosyl)-AMP -> 1-(5-Phosphoribosyl)-5-[(5-phosphoribosylamino)methylideneamino]imidazole-4-carboxamide in the cytosol. Phosphoribosyl-AMP cyclohydrolase (EC 3.5.4.19), encoded by k141_16_160 or k141_21_463.
- 1-(5-Phosphoribosyl)-5-[(5-phosphoribosylamino)methylideneamino]imidazole-4-carboxamide <-> 5-[(5-phospho-1-deoxyribulos-1-ylamino)methylideneamino]-1-(5-phosphoribosyl)imidazole-4-carboxamide in the cytosol. 1-(5-phosphoribosyl)-5-[(5-phosphoribosylamino)methylideneamino)imidazole-4-carboxamide isomerase (EC 5.3.1.16), encoded by k141_16_155.
- L-Glutamine + 5-[(5-phospho-1-deoxyribulos-1-ylamino)methylideneamino]-1-(5-phosphoribosyl)imidazole-4-carboxamide -> 5-Amino-1-(5-Phospho-D-ribosyl)imidazole-4-carboxamide + D-erythro-1-(Imidazol-4-yl)glycerol 3-phosphate + L-Glutamate + H+ in the cytosol. Imidazole-glycerol-3-phosphate synthase (EC 2.4.2.-, 4.1.3.-), encoded by k141_21_464 or (k141_16_156 and k141_21_464).
- D-erythro-1-(Imidazol-4-yl)glycerol 3-phosphate -> H2O + 3-(Imidazol-4-yl)-2-oxopropyl phosphate in the cytosol. Imidazoleglycerol-phosphate dehydratase (EC 4.2.1.19), encoded by k141_16_158.
- L-Glutamate + 3-(Imidazol-4-yl)-2-oxopropyl phosphate -> 2-Oxoglutarate + L-Histidinol phosphate in the cytosol. Histidinol-phosphate transaminase (EC 2.6.1.9), encoded by k141_16_159.
- H2O + L-Histidinol phosphate -> L-Histidinol + Phosphate in the cytosol. Histidinol-phosphatase (EC 3.1.3.15), encoded by k141_16_158.
- H2O + L-Histidinol + 2 NAD+ -> 3 H+ + L-Histidine + 2 NADH in the cytosol. Histidinol dehydrogenase, cytosol (EC 1.1.1.23), encoded by k141_16_160.
- H2O + L-Histidinol + 2 NAD+ -> 3 H+ + L-Histidine + 2 NADH in the cytosol. Histidinol dehydrogenase (EC 1.1.1.23), encoded by k141_16_160.
- L-Histidinol + NAD+ <-> H+ + L-histidinal + NADH in the cytosol. Histidinol dehydrogenase step (Histidinal forming), encoded by k141_16_160.
- H2O + L-histidinal + NAD+ -> 2 H+ + L-Histidine + NADH in the cytosol. Histidinol dehydrogenase (histidine forming), encoded by k141_16_160.

Genes: k141_21_456, k141_16_160, k141_16_158, k141_16_159, k141_21_464, k141_16_156, k141_21_463, k141_21_457, k141_16_155, k141_11_31, k141_21_475